A KEGG organism pathway
Organism: Escherichia coli O7:K1 CE10 (Prokaryotes > Bacteria > Enterobacteria > Escherichia)
Derived from the reference map by orthology, which does not show that the pathway is active here.

[Reaction sequence 1]
1) L-Aspartate => Iminoaspartate. L-Aspartate + Oxygen <=> Iminoaspartate + Hydrogen peroxide (R00481, EC 1.4.3.16). Catalysed by L-aspartate oxidase: nadB (CE10_3007).
2) Iminoaspartate => Quinolinate. Quinolinate + 2 H2O + Orthophosphate <=> Iminoaspartate + Glycerone phosphate (R04292, EC 2.5.1.72). Catalysed by quinolinate synthase: nadA (CE10_0754).
3) Quinolinate => Nicotinate D-ribonucleotide. Nicotinate D-ribonucleotide + Diphosphate + CO2 <=> Quinolinate + 5-Phospho-alpha-D-ribose 1-diphosphate (R03348, EC 2.4.2.19). Catalysed by nicotinate-nucleotide pyrophosphorylase (carboxylating): nadC (CE10_0109).
4) Nicotinate D-ribonucleotide <=> Deamino-NAD+. ATP + Nicotinate D-ribonucleotide <=> Diphosphate + Deamino-NAD+ (R03005, EC 2.7.7.1, 2.7.7.18). Catalysed by nicotinate-nucleotide adenylyltransferase: nadD (CE10_0637); HTH-type transcriptional regulator, transcriptional repressor of NAD biosynthesis genes: nadR (CE10_5195).
5) Deamino-NAD+ => NAD+. ATP + Deamino-NAD+ + Ammonia <=> AMP + Diphosphate + NAD+ (R00189, EC 6.3.1.5). Catalysed by NAD+ synthase: nadE (CE10_2019).

[Further reactions]
* Succinate semialdehyde => Succinate. Succinate semialdehyde + NAD+ + H2O <=> Succinate + NADH + H+ (R00713, EC 1.2.1.16, 1.2.1.24). Catalysed by succinate-semialdehyde dehydrogenase / glutarate-semialdehyde dehydrogenase: gabD (CE10_3079); succinate-semialdehyde dehydrogenase: sad (CE10_1714).
* Succinate semialdehyde => Succinate. Succinate semialdehyde + NADP+ + H2O <=> Succinate + NADPH + H+ (R00714, EC 1.2.1.16, 1.2.1.79). Catalysed by succinate-semialdehyde dehydrogenase / glutarate-semialdehyde dehydrogenase: gabD; succinate-semialdehyde dehydrogenase: sad.
* Nicotinate D-ribonucleotide <=> Nicotinate. Nicotinate D-ribonucleotide + Diphosphate + ADP + Orthophosphate <=> Nicotinate + 5-Phospho-alpha-D-ribose 1-diphosphate + ATP + H2O + H+ (R01724, EC 6.3.4.21). Catalysed by nicotinate phosphoribosyltransferase: pncB (CE10_0959).
* Nicotinate D-ribonucleotide => Nicotinate D-ribonucleoside. Nicotinate D-ribonucleotide + H2O <=> Nicotinate D-ribonucleoside + Orthophosphate (R03346, EC 3.1.3.5). Catalysed by 5'-nucleotidase: nagD (CE10_0663); 5'/3'-nucleotidase: surE (CE10_3169); 5'-nucleotidase / UDP-sugar diphosphatase: ushA (CE10_0452).
* Nicotinate D-ribonucleoside <=> Nicotinate. Nicotinate D-ribonucleoside + Orthophosphate <=> Nicotinate + alpha-D-Ribose 1-phosphate + H+ (R02295, EC 2.4.2.1). Catalysed by purine-nucleoside phosphorylase: xapA (CE10_2788); purine-nucleoside phosphorylase: deoD (CE10_5189).
* Deamino-NAD+ => Nicotinate D-ribonucleotide. Deamino-NAD+ + H2O <=> AMP + Nicotinate D-ribonucleotide (R03004, EC 3.6.1.22, 3.6.1.9). Catalysed by NAD+ diphosphatase: nudC (CE10_4676); nucleoside triphosphate diphosphatase: mazG (CE10_3205).
* Nicotinamide => Nicotinate. Nicotinamide + H2O <=> Nicotinate + Ammonia (R01268, EC 3.5.1.19). Catalysed by nicotinamidase/pyrazinamidase: pncA (CE10_2048).
* NAD+ => Nicotinamide D-ribonucleotide. NAD+ + H2O <=> AMP + Nicotinamide D-ribonucleotide (R00103, EC 3.6.1.22, 3.6.1.9). Catalysed by NAD+ diphosphatase: nudC; nucleoside triphosphate diphosphatase: mazG.
* Nicotinamide D-ribonucleotide <=> NAD+. ATP + Nicotinamide D-ribonucleotide <=> Diphosphate + NAD+ (R00137, EC 2.7.7.1, 2.7.7.18). Catalysed by nicotinate-nucleotide adenylyltransferase: nadD; HTH-type transcriptional regulator, transcriptional repressor of NAD biosynthesis genes: nadR.
* NAD+ => NADP+. ATP + NAD+ <=> ADP + NADP+ (R00104, EC 2.7.1.23). Catalysed by NAD+ kinase: nadK (CE10_3047).
* NAD+ <=> NADP+. NADPH + NAD+ <=> NADP+ + NADH (R00112, EC 1.6.1.1). Catalysed by NAD(P) transhydrogenase: sthA (CE10_4636).
* NAD+ => Nicotinamide. NAD+ + Histone N6-acetyl-L-lysine + H2O <=> Nicotinamide + Histone-L-lysine + O-Acetyl-ADP-ribose + H+ (R10633, EC 2.3.1.286). Catalysed by NAD-dependent protein deacetylase/lipoamidase: cobB (CE10_1201).
* NAD+ => Nicotinamide. NAD+ + Protein N6-acetyl-L-lysine + H2O <=> Nicotinamide + Protein lysine + O-Acetyl-ADP-ribose + H+ (R10634, EC 2.3.1.286). Catalysed by NAD-dependent protein deacetylase/lipoamidase: cobB.
* NAD+ <=> NADP+. NADPH + NAD+ + H+ <=> NADP+ + NADH + H+ (R13176, EC 7.1.1.1). Catalysed by proton-translocating NAD(P)+ transhydrogenase subunit alpha: pntA (CE10_1875); proton-translocating NAD(P)+ transhydrogenase subunit beta: pntB (CE10_1874).
* Nicotinamide D-ribonucleotide => Nicotinate D-ribonucleotide. Nicotinamide D-ribonucleotide + H2O <=> Nicotinate D-ribonucleotide + Ammonia (R02322, EC 3.5.1.42). Catalysed by nicotinamide-nucleotide amidase: ygaD (CE10_3123).
* Nicotinamide D-ribonucleotide => Nicotinamide-beta-riboside. Nicotinamide D-ribonucleotide + H2O <=> Nicotinamide-beta-riboside + Orthophosphate (R02323, EC 3.1.3.5). Catalysed by 5'-nucleotidase: nagD; 5'/3'-nucleotidase: surE; 5'-nucleotidase / UDP-sugar diphosphatase: ushA.
* Nicotinamide-beta-riboside <=> Nicotinamide. Nicotinamide-beta-riboside + Orthophosphate <=> Nicotinamide + alpha-D-Ribose 1-phosphate (R02294, EC 2.4.2.1). Catalysed by purine-nucleoside phosphorylase: xapA; purine-nucleoside phosphorylase: deoD.
* Nicotinamide-beta-riboside => Nicotinamide D-ribonucleotide. ATP + Nicotinamide-beta-riboside <=> ADP + Nicotinamide D-ribonucleotide (R02324, EC 2.7.1.22). Catalysed by HTH-type transcriptional regulator, transcriptional repressor of NAD biosynthesis genes: nadR.

The pathway described above: Nicotinate and nicotinamide metabolism - Escherichia coli O7:K1 CE10
KEGG pathway eoc00760
Class: Metabolism > Metabolism of cofactors and vitamins

[Modules complete in this genome]
* NAD biosynthesis, aspartate => quinolinate => NAD (M00115)
